A KEGG organism pathway
Organism: Campylobacter hepaticus (Prokaryotes > Bacteria > Campylobacterota > Campylobacter)
Derived from the reference map by orthology, which does not show that the pathway is active here.
Only part of this genome's gene assignments is listed here.

Reaction sequence 1 (genes listed for only part of it):
1) 5-Phospho-alpha-D-ribose 1-diphosphate <=> 1-(5-Phospho-D-ribosyl)-ATP. 1-(5-Phospho-D-ribosyl)-ATP + Diphosphate <=> ATP + 5-Phospho-alpha-D-ribose 1-diphosphate (R01071, EC 2.4.2.17). Catalysed by ATP phosphoribosyltransferase: A2J15_006735.
2) 1-(5-Phospho-D-ribosyl)-ATP <=> Phosphoribosyl-AMP. Reaction R04035.
3) Phosphoribosyl-AMP <=> 5-(5-Phospho-D-ribosylaminoformimino)-1-(5-phosphoribosyl)-imidazole-4-carboxamide. Reaction R04037.
4) 5-(5-Phospho-D-ribosylaminoformimino)-1-(5-phosphoribosyl)-imidazole-4-carboxamide <=> N-(5'-Phospho-D-1'-ribulosylformimino)-5-amino-1-(5''-phospho-D-ribosyl)-4-imidazolecarboxamide (R04640, EC 5.3.1.16). Catalysed by phosphoribosylformimino-5-aminoimidazole carboxamide ribotide isomerase: hisA (A2J15_006710).
5) N-(5'-Phospho-D-1'-ribulosylformimino)-5-amino-1-(5''-phospho-D-ribosyl)-4-imidazolecarboxamide <=> D-erythro-1-(Imidazol-4-yl)glycerol 3-phosphate. N-(5'-Phospho-D-1'-ribulosylformimino)-5-amino-1-(5''-phospho-D-ribosyl)-4-imidazolecarboxamide + L-Glutamine <=> D-erythro-1-(Imidazol-4-yl)glycerol 3-phosphate + 1-(5'-Phosphoribosyl)-5-amino-4-imidazolecarboxamide + L-Glutamate (R04558, EC 4.3.2.10). Catalysed by imidazole glycerol-phosphate synthase subunit HisF: hisF (A2J15_000495), hisF (A2J15_006705); imidazole glycerol-phosphate synthase subunit HisH: hisH (A2J15_000490), hisH (A2J15_006715).
6) D-erythro-1-(Imidazol-4-yl)glycerol 3-phosphate <=> 3-(Imidazol-4-yl)-2-oxopropyl phosphate. D-erythro-1-(Imidazol-4-yl)glycerol 3-phosphate <=> 3-(Imidazol-4-yl)-2-oxopropyl phosphate + H2O (R03457, EC 4.2.1.19). Catalysed by imidazoleglycerol-phosphate dehydratase / histidinol-phosphatase: hisB (A2J15_006725).
7) 3-(Imidazol-4-yl)-2-oxopropyl phosphate <=> L-Histidinol phosphate. Reaction R03243.
8) L-Histidinol phosphate <=> L-Histidinol. L-Histidinol phosphate + H2O <=> L-Histidinol + Orthophosphate (R03013, EC 3.1.3.15). Catalysed by imidazoleglycerol-phosphate dehydratase / histidinol-phosphatase: hisB.
9) L-Histidinol <=> L-Histidinal. L-Histidinol + NAD+ <=> L-Histidinal + NADH + H+ (R03012, EC 1.1.1.23). Catalysed by histidinol dehydrogenase: hisD (A2J15_006730).
10) L-Histidinal <=> L-Histidine. L-Histidinal + H2O + NAD+ <=> L-Histidine + NADH + H+ (R01163, EC 1.1.1.23). Catalysed by histidinol dehydrogenase: hisD.

Reaction sequence 2 (genes listed for only part of it):
1) Pyruvate <=> (S)-2-Acetolactate. (S)-2-Acetolactate + CO2 <=> 2 Pyruvate (R00226, EC 2.2.1.6). Catalysed by acetolactate synthase I/II/III large subunit: A2J15_003750; acetolactate synthase I/III small subunit: A2J15_003745.
2) (S)-2-Acetolactate <=> 3-Hydroxy-3-methyl-2-oxobutanoic acid. Reaction R05071.
3) 3-Hydroxy-3-methyl-2-oxobutanoic acid <=> (R)-2,3-Dihydroxy-3-methylbutanoate. Reaction R04440.
4) (R)-2,3-Dihydroxy-3-methylbutanoate <=> 3-Methyl-2-oxobutanoic acid. (R)-2,3-Dihydroxy-3-methylbutanoate <=> 3-Methyl-2-oxobutanoic acid + H2O (R04441, EC 4.2.1.9). Catalysed by dihydroxy-acid dehydratase: ilvD (A2J15_005900).
5) 3-Methyl-2-oxobutanoic acid <=> L-Valine. L-Valine + 2-Oxoglutarate <=> 3-Methyl-2-oxobutanoic acid + L-Glutamate (R01214, EC 2.6.1.42). Catalysed by branched-chain amino acid aminotransferase: ilvE (A2J15_006925).
6) New starting compound: 2-Oxobutanoate <=> (S)-2-Aceto-2-hydroxybutanoate. Pyruvate + 2-Oxobutanoate <=> (S)-2-Aceto-2-hydroxybutanoate + CO2 (R08648, EC 2.2.1.6). Catalysed by acetolactate synthase I/II/III large subunit: A2J15_003750; acetolactate synthase I/III small subunit: A2J15_003745.
7) (S)-2-Aceto-2-hydroxybutanoate <=> (R)-3-Hydroxy-3-methyl-2-oxopentanoate. Reaction R05069.
8) (R)-3-Hydroxy-3-methyl-2-oxopentanoate <=> (R)-2,3-Dihydroxy-3-methylpentanoate. Reaction R05068.
9) (R)-2,3-Dihydroxy-3-methylpentanoate <=> (S)-3-Methyl-2-oxopentanoic acid. (R)-2,3-Dihydroxy-3-methylpentanoate <=> (S)-3-Methyl-2-oxopentanoic acid + H2O (R05070, EC 4.2.1.9). Catalysed by dihydroxy-acid dehydratase: ilvD.
10) (S)-3-Methyl-2-oxopentanoic acid <=> L-Isoleucine. L-Isoleucine + 2-Oxoglutarate <=> (S)-3-Methyl-2-oxopentanoic acid + L-Glutamate (R02199, EC 2.6.1.42). Catalysed by branched-chain amino acid aminotransferase: ilvE.

Reaction sequence 3 (genes listed for only part of it):
1) Chorismate <=> Anthranilate. Chorismate + Ammonia <=> Anthranilate + Pyruvate + H2O (R00985, EC 4.1.3.27). Catalysed by anthranilate synthase/phosphoribosyltransferase: trpD (A2J15_007245). Alternatively: Chorismate + L-Glutamine <=> Anthranilate + Pyruvate + L-Glutamate (R00986, EC 4.1.3.27). Catalysed by anthranilate synthase/phosphoribosyltransferase: trpD.
2) Anthranilate <=> N-(5-Phospho-D-ribosyl)anthranilate. N-(5-Phospho-D-ribosyl)anthranilate + Diphosphate <=> Anthranilate + 5-Phospho-alpha-D-ribose 1-diphosphate (R01073, EC 2.4.2.18). Catalysed by anthranilate synthase/phosphoribosyltransferase: trpD.
3) N-(5-Phospho-D-ribosyl)anthranilate <=> 1-(2-Carboxyphenylamino)-1-deoxy-D-ribulose 5-phosphate. Reaction R03509.
4) 1-(2-Carboxyphenylamino)-1-deoxy-D-ribulose 5-phosphate <=> Indoleglycerol phosphate. 1-(2-Carboxyphenylamino)-1-deoxy-D-ribulose 5-phosphate <=> Indoleglycerol phosphate + CO2 + H2O (R03508, EC 4.1.1.48). Catalysed by indole-3-glycerol phosphate synthase: trpC (A2J15_000390).
5) Indoleglycerol phosphate <=> L-Tryptophan. L-Serine + Indoleglycerol phosphate <=> L-Tryptophan + D-Glyceraldehyde 3-phosphate + H2O (R02722, EC 4.2.1.20). Catalysed by tryptophan synthase beta chain: trpB (A2J15_007255).

Reaction sequence 4:
1) 3-Methyl-2-oxobutanoic acid + Acetyl-CoA <=> alpha-Isopropylmalate. alpha-Isopropylmalate + CoA <=> Acetyl-CoA + 3-Methyl-2-oxobutanoic acid + H2O (R01213, EC 2.3.3.13). Catalysed by 2-isopropylmalate synthase: A2J15_004380, A2J15_006000.
2) alpha-Isopropylmalate <=> (2R,3S)-3-Isopropylmalate. alpha-Isopropylmalate <=> 2-Isopropylmaleate + H2O (R03968, EC 4.2.1.33). Catalysed by 3-isopropylmalate/(R)-2-methylmalate dehydratase large subunit: leuC (A2J15_006010); 3-isopropylmalate/(R)-2-methylmalate dehydratase small subunit: leuD (A2J15_006015). Then: (2R,3S)-3-Isopropylmalate <=> 2-Isopropylmaleate + H2O (R04001, EC 4.2.1.33). Catalysed by 3-isopropylmalate/(R)-2-methylmalate dehydratase large subunit: leuC; 3-isopropylmalate/(R)-2-methylmalate dehydratase small subunit: leuD.
3) (2R,3S)-3-Isopropylmalate => 4-Methyl-2-oxopentanoate. (2R,3S)-3-Isopropylmalate + NAD+ <=> (2S)-2-Isopropyl-3-oxosuccinate + NADH + H+ (R04426, EC 1.1.1.85). Catalysed by 3-isopropylmalate dehydrogenase: leuB (A2J15_006005). Then: 4-Methyl-2-oxopentanoate + CO2 <=> (2S)-2-Isopropyl-3-oxosuccinate (R01652). Non-enzymatic.

Reaction sequence 5 (genes listed for only part of it):
1) L-Aspartate <=> 4-Phospho-L-aspartate. ATP + L-Aspartate <=> ADP + 4-Phospho-L-aspartate (R00480, EC 2.7.2.4). Catalysed by aspartate kinase: A2J15_003710.
2) 4-Phospho-L-aspartate <=> L-Aspartate 4-semialdehyde. L-Aspartate 4-semialdehyde + Orthophosphate + NADP+ <=> 4-Phospho-L-aspartate + NADPH + H+ (R02291, EC 1.2.1.11). Catalysed by aspartate-semialdehyde dehydrogenase: A2J15_001845.
3) L-Aspartate 4-semialdehyde <=> (2S,4S)-4-Hydroxy-2,3,4,5-tetrahydrodipicolinate. Reaction R10147.
4) (2S,4S)-4-Hydroxy-2,3,4,5-tetrahydrodipicolinate <=> 2,3,4,5-Tetrahydrodipicolinate. Reaction R04198 or R04199.
5) 2,3,4,5-Tetrahydrodipicolinate <=> LL-2,6-Diaminoheptanedioate. Reaction R07613.
6) LL-2,6-Diaminoheptanedioate <=> meso-2,6-Diaminoheptanedioate (R02735, EC 5.1.1.7). Catalysed by diaminopimelate epimerase: A2J15_004075.
7) meso-2,6-Diaminoheptanedioate <=> L-Lysine. meso-2,6-Diaminoheptanedioate <=> L-Lysine + CO2 (R00451, EC 4.1.1.20). Catalysed by diaminopimelate decarboxylase: lysA (A2J15_007095).

Reaction sequence 6 (genes listed for only part of it):
1) Acetyl-CoA + Oxaloacetate <=> Citrate. Citrate + CoA <=> Acetyl-CoA + H2O + Oxaloacetate (R00351, EC 2.3.3.1). Catalysed by citrate synthase: A2J15_005120.
2) Citrate <=> cis-Aconitate. Citrate <=> cis-Aconitate + H2O (R01325, EC 4.2.1.3). Catalysed by aconitate hydratase 2 / 2-methylisocitrate dehydratase: A2J15_002625.
3) cis-Aconitate <=> Isocitrate. Isocitrate <=> cis-Aconitate + H2O (R01900, EC 4.2.1.3). Catalysed by aconitate hydratase 2 / 2-methylisocitrate dehydratase: A2J15_002625.
4) Isocitrate <=> Glyoxylate. Reaction R00479.
5) Acetyl-CoA + Glyoxylate => (S)-Malate. Reaction R00472 or R00473 then R10612.
6) (S)-Malate <=> Oxaloacetate. (S)-Malate + NAD+ <=> Oxaloacetate + NADH + H+ (R00342, EC 1.1.1.37). Catalysed by malate dehydrogenase: A2J15_004440.

Reaction sequence 7 (genes listed for only part of it):
1) Ammonia <=> L-Glutamine. ATP + L-Glutamate + Ammonia <=> ADP + Orthophosphate + L-Glutamine (R00253, EC 6.3.1.2). Catalysed by glutamine synthetase: glnA (A2J15_003195).
2) L-Glutamine <=> Carbamoyl phosphate. 2 ATP + L-Glutamine + HCO3- + H2O <=> 2 ADP + Orthophosphate + L-Glutamate + Carbamoyl phosphate (R00575, EC 6.3.5.5). Catalysed by carbamoyl-phosphate synthase small subunit: carA (A2J15_003930).
3) Carbamoyl phosphate <=> L-Citrulline. Carbamoyl phosphate + L-Ornithine <=> Orthophosphate + L-Citrulline (R01398, EC 2.1.3.3). Catalysed by ornithine carbamoyltransferase: argF (A2J15_001980).
4) L-Citrulline <=> N-(L-Arginino)succinate. Reaction R01954.
5) N-(L-Arginino)succinate <=> L-Arginine. N-(L-Arginino)succinate <=> Fumarate + L-Arginine (R01086, EC 4.3.2.1). Catalysed by argininosuccinate lyase: argH (A2J15_002235).
6) L-Arginine <=> CO2 + Ammonia. Reaction R13308.

Further reactions:
* (S)-4-Amino-5-oxopentanoate <=> 5-Aminolevulinate. 5-Aminolevulinate <=> (S)-4-Amino-5-oxopentanoate (R02272, EC 5.4.3.8). Catalysed by glutamate-1-semialdehyde 2,1-aminomutase: hemL (A2J15_002535).
* Hydroxymethylbilane <=> Uroporphyrinogen III. Hydroxymethylbilane <=> Uroporphyrinogen III + H2O (R03165, EC 4.2.1.75). Catalysed by uroporphyrinogen-III synthase: A2J15_001580.
* Coproporphyrinogen III <=> Protoporphyrinogen IX. Coproporphyrinogen III + 2 S-Adenosyl-L-methionine <=> Protoporphyrinogen IX + 2 CO2 + 2 L-Methionine + 2 5'-Deoxyadenosine (R06895, EC 1.3.98.3). Catalysed by oxygen-independent coproporphyrinogen III oxidase: hemN (A2J15_001990).
* 2-Phosphoglycolate <=> Glycolate. 2-Phosphoglycolate + H2O <=> Glycolate + Orthophosphate (R01334, EC 3.1.3.18). Catalysed by phosphoglycolate phosphatase: A2J15_003845.
* Glycine <=> L-Serine. 5,10-Methylenetetrahydrofolate + Glycine + H2O <=> Tetrahydrofolate + L-Serine (R00945, EC 2.1.2.1). Catalysed by glycine hydroxymethyltransferase: A2J15_007510.
* GTP <=> 2,5-Diamino-6-(5-phospho-D-ribosylamino)pyrimidin-4(3H)-one. GTP + 4 H2O <=> Formate + 2,5-Diamino-6-(5-phospho-D-ribosylamino)pyrimidin-4(3H)-one + 2 Orthophosphate (R00425, EC 3.5.4.25). Catalysed by GTP cyclohydrolase II: ribA (A2J15_001970); 3,4-dihydroxy 2-butanone 4-phosphate synthase / GTP cyclohydrolase II: A2J15_003760.
* 2,5-Diamino-6-(5-phospho-D-ribosylamino)pyrimidin-4(3H)-one <=> 5-Amino-6-(5'-phosphoribosylamino)uracil. 2,5-Diamino-6-(5-phospho-D-ribosylamino)pyrimidin-4(3H)-one + H2O <=> 5-Amino-6-(5'-phosphoribosylamino)uracil + Ammonia (R03459, EC 3.5.4.26). Catalysed by diaminohydroxyphosphoribosylaminopyrimidine deaminase / 5-amino-6-(5-phosphoribosylamino)uracil reductase: ribD (A2J15_006590).
* 5-Amino-6-(5'-phosphoribosylamino)uracil <=> 5-Amino-6-(5'-phospho-D-ribitylamino)uracil. 5-Amino-6-(5'-phospho-D-ribitylamino)uracil + NADP+ <=> 5-Amino-6-(5'-phosphoribosylamino)uracil + NADPH + H+ (R03458, EC 1.1.1.193). Catalysed by diaminohydroxyphosphoribosylaminopyrimidine deaminase / 5-amino-6-(5-phosphoribosylamino)uracil reductase: ribD.
* D-Ribulose 5-phosphate <=> L-3,4-Dihydroxybutan-2-one 4-phosphate. D-Ribulose 5-phosphate <=> L-3,4-Dihydroxybutan-2-one 4-phosphate + Formate (R07281, EC 4.1.99.12). Catalysed by 3,4-dihydroxy 2-butanone 4-phosphate synthase / GTP cyclohydrolase II: A2J15_003760.
* 6,7-Dimethyl-8-(D-ribityl)lumazine <=> Riboflavin. 2 6,7-Dimethyl-8-(D-ribityl)lumazine <=> Riboflavin + 5-Amino-6-(1-D-ribitylamino)uracil (R00066, EC 2.5.1.9). Catalysed by riboflavin synthase: ribE (A2J15_000900).
* Riboflavin <=> FMN. ATP + Riboflavin <=> ADP + FMN (R00549, EC 2.7.1.26). Catalysed by riboflavin kinase / FMN adenylyltransferase: A2J15_003675.
* FMN <=> FAD. ATP + FMN <=> Diphosphate + FAD (R00161, EC 2.7.7.2). Catalysed by riboflavin kinase / FMN adenylyltransferase: A2J15_003675.
* Demethylmenaquinol <=> Menaquinol. Demethylmenaquinol + S-Adenosyl-L-methionine <=> Menaquinol + S-Adenosyl-L-homocysteine (R09736, EC 2.1.1.163). Catalysed by demethylmenaquinone methyltransferase / 2-methoxy-6-polyprenyl-1,4-benzoquinol methylase: ubiE (A2J15_007140).
* 2-Methoxy-6-all-trans-polyprenyl-1,4-benzoquinol <=> 5-Methoxy-2-methyl-3-(all-trans-polyprenyl)benzene-1,4-diol. S-Adenosyl-L-methionine + 2-Methoxy-6-all-trans-polyprenyl-1,4-benzoquinol <=> S-Adenosyl-L-homocysteine + 5-Methoxy-2-methyl-3-(all-trans-polyprenyl)benzene-1,4-diol (R09737, EC 2.1.1.201). Catalysed by demethylmenaquinone methyltransferase / 2-methoxy-6-polyprenyl-1,4-benzoquinol methylase: ubiE.
* Anthraniloyl-CoA <=> 2-Methylquinolin-4-ol. Anthraniloyl-CoA + 2 Malonyl-CoA <=> 2-Methylquinolin-4-ol + 3 CO2 + 3 CoA (R12049, EC 2.3.1.-). Catalysed by acyl carrier protein: acpP (A2J15_000150).
* Indoleglycerol phosphate <=> Indole. Indoleglycerol phosphate <=> Indole + D-Glyceraldehyde 3-phosphate (R02340, EC 4.2.1.20). Catalysed by tryptophan synthase beta chain: trpB.
* 3-Dehydroquinate <=> 3-Dehydroshikimate. 3-Dehydroquinate <=> 3-Dehydroshikimate + H2O (R03084, EC 4.2.1.10). Catalysed by 3-dehydroquinate dehydratase II: aroQ (A2J15_005705).
* Shikimate 3-phosphate <=> 5-O-(1-Carboxyvinyl)-3-phosphoshikimate. Phosphoenolpyruvate + Shikimate 3-phosphate <=> Orthophosphate + 5-O-(1-Carboxyvinyl)-3-phosphoshikimate (R03460, EC 2.5.1.19). Catalysed by 3-phosphoshikimate 1-carboxyvinyltransferase: aroA (A2J15_002405).
* 5-O-(1-Carboxyvinyl)-3-phosphoshikimate <=> Chorismate. 5-O-(1-Carboxyvinyl)-3-phosphoshikimate <=> Chorismate + Orthophosphate (R01714, EC 4.2.3.5). Catalysed by chorismate synthase: A2J15_006520.
* Phosphoenolpyruvate <=> 3-Phosphonopyruvate (R00661, EC 5.4.2.9). Catalysed by phosphoenolpyruvate phosphomutase / 2-hydroxyethylphosphonate cytidylyltransferase: aepX (A2J15_004815).
* 3-Phosphonopyruvate <=> Phosphonoacetaldehyde. 3-Phosphonopyruvate <=> Phosphonoacetaldehyde + CO2 (R04053, EC 4.1.1.82). Catalysed by phosphonopyruvate decarboxylase: aepY (A2J15_004810).
* 2-Hydroxyethylphosphonate <=> Cytidine 5'-{[hydroxy(2-hydroxyethyl)phosphonoyl]phosphate}. 2-Hydroxyethylphosphonate + CTP <=> Cytidine 5'-{[hydroxy(2-hydroxyethyl)phosphonoyl]phosphate} + Diphosphate (R12498, EC 2.7.7.104). Catalysed by phosphoenolpyruvate phosphomutase / 2-hydroxyethylphosphonate cytidylyltransferase: aepX.
* Phenylpyruvate <=> L-Phenylalanine. L-Phenylalanine + 2-Oxoglutarate <=> Phenylpyruvate + L-Glutamate (R00694, EC 2.6.1.1). Catalysed by aspartate aminotransferase: A2J15_002925.
* trans,trans-Farnesyl diphosphate <=> di-trans,poly-cis-Undecaprenyl diphosphate. trans,trans-Farnesyl diphosphate + 8 Isopentenyl diphosphate <=> di-trans,poly-cis-Undecaprenyl diphosphate + 8 Diphosphate (R06447, EC 2.5.1.31). Catalysed by undecaprenyl diphosphate synthase: uppS (A2J15_002670).
* Acyl-carrier protein + Malonyl-CoA <=> Malonyl-[acyl-carrier protein]. Malonyl-CoA + Acyl-carrier protein <=> CoA + Malonyl-[acyl-carrier protein] (R01626, EC 2.3.1.39). Catalysed by [acyl-carrier-protein] S-malonyltransferase: fabD (A2J15_005485).
* Acetyl-CoA <=> Malonyl-CoA. ATP + Acetyl-CoA + HCO3- <=> ADP + Orthophosphate + Malonyl-CoA (R00742, EC 6.4.1.2). Catalysed by acetyl-CoA carboxylase biotin carboxyl carrier protein: accB (A2J15_000565), A2J15_005585.
* Malonyl-CoA <=> Dodecanoyl-[acyl-carrier protein]. Malonyl-CoA + Acetyl-CoA <=> Dodecanoyl-[acyl-carrier protein] (R11671). Catalysed by 3-oxoacyl-[acyl-carrier protein] reductase: fabG (A2J15_000140); enoyl-[acyl-carrier protein] reductase I: fabI (A2J15_004735); [acyl-carrier-protein] S-malonyltransferase: fabD.
* L-Aspartate <=> Oxaloacetate. L-Aspartate + 2-Oxoglutarate <=> Oxaloacetate + L-Glutamate (R00355, EC 2.6.1.1). Catalysed by aspartate aminotransferase: A2J15_002925.
* Oxaloacetate <=> Phosphoenolpyruvate. ATP + Oxaloacetate <=> ADP + Phosphoenolpyruvate + CO2 (R00341, EC 4.1.1.49). Catalysed by phosphoenolpyruvate carboxykinase (ATP): pckA (A2J15_002230).
* Pyruvate <=> Phosphoenolpyruvate. ATP + Pyruvate <=> ADP + Phosphoenolpyruvate (R00200, EC 2.7.1.40). Catalysed by pyruvate kinase: pyk (A2J15_007465).
* Pyruvate <=> Acetyl-CoA. 2 Reduced ferredoxin + Acetyl-CoA + CO2 + 2 H+ <=> 2 Oxidized ferredoxin + Pyruvate + CoA (R01196, EC 1.2.7.1, 1.2.7.11). Catalysed by 2-oxoglutarate/2-oxoacid ferredoxin oxidoreductase subunit alpha: A2J15_004420; 2-oxoglutarate/2-oxoacid ferredoxin oxidoreductase subunit beta: A2J15_004415; pyruvate-ferredoxin/flavodoxin oxidoreductase: nifJ (A2J15_003840).
* L-Tyrosine <=> 3-(4-Hydroxyphenyl)pyruvate. L-Tyrosine + 2-Oxoglutarate <=> 3-(4-Hydroxyphenyl)pyruvate + L-Glutamate (R00734, EC 2.6.1.1). Catalysed by aspartate aminotransferase: A2J15_002925.
* Dimethylallyl diphosphate <=> tRNA containing 6-isopentenyladenosine. Dimethylallyl diphosphate + tRNA adenine <=> Diphosphate + tRNA containing 6-isopentenyladenosine (R01122, EC 2.5.1.75). Catalysed by tRNA dimethylallyltransferase: miaA (A2J15_005260).
* Chorismate <=> 3-[(1-Carboxyvinyl)oxy]benzoate. Chorismate <=> 3-[(1-Carboxyvinyl)oxy]benzoate + H2O (R10666, EC 4.2.1.151). Catalysed by chorismate dehydratase: A2J15_000590.
* 3-[(1-Carboxyvinyl)oxy]benzoate <=> 6-Amino-6-deoxyfutalosine. S-Adenosyl-L-methionine + 3-[(1-Carboxyvinyl)oxy]benzoate + H2O <=> 6-Amino-6-deoxyfutalosine + L-Methionine + HCO3- (R10667, EC 2.5.1.120). Catalysed by aminodeoxyfutalosine synthase: mqnE (A2J15_004620).
* Dehypoxanthine futalosine <=> Cyclic dehypoxanthine futalosine. Dehypoxanthine futalosine + S-Adenosyl-L-methionine <=> Cyclic dehypoxanthine futalosine + 5'-Deoxyadenosine + L-Methionine (R08588, EC 1.21.98.1). Catalysed by cyclic dehypoxanthinyl futalosine synthase: A2J15_000240.
* 2-Oxoglutarate <=> Succinyl-CoA. 2 Reduced ferredoxin + Succinyl-CoA + CO2 + 2 H+ <=> 2 Oxidized ferredoxin + 2-Oxoglutarate + CoA (R01197, EC 1.2.7.11, 1.2.7.3). Catalysed by 2-oxoglutarate/2-oxoacid ferredoxin oxidoreductase subunit alpha: A2J15_004420; 2-oxoglutarate/2-oxoacid ferredoxin oxidoreductase subunit beta: A2J15_004415; 2-oxoglutarate ferredoxin oxidoreductase subunit delta: A2J15_004425; 2-oxoglutarate ferredoxin oxidoreductase subunit gamma: oorC (A2J15_004410).
* L-Glutamate <=> 2-Oxoglutarate. 2 L-Glutamate + NADP+ <=> L-Glutamine + 2-Oxoglutarate + NADPH + H+ (R00114, EC 1.4.1.13). Catalysed by glutamate synthase (NADPH) small chain: A2J15_005910.
* N-Acetyl-L-glutamate <=> N-Acetyl-L-glutamate 5-phosphate. ATP + N-Acetyl-L-glutamate <=> ADP + N-Acetyl-L-glutamate 5-phosphate (R02649, EC 2.7.2.8). Catalysed by acetylglutamate kinase: argB (A2J15_004285).
* Heme <=> Biliverdin-IX-delta. Heme + 3 Reduced acceptor + 3 Oxygen <=> Biliverdin-IX-delta + CO + Fe2+ + 3 Acceptor + 3 H2O (R11816, EC 1.14.99.58). Catalysed by heme oxygenase (biliverdin-IX-beta and delta-forming): hugZ (A2J15_006655).
* 3-Phospho-D-glycerate <=> 3-Phospho-D-glyceroyl phosphate. ATP + 3-Phospho-D-glycerate <=> ADP + 3-Phospho-D-glyceroyl phosphate (R01512, EC 2.7.2.3). Catalysed by phosphoglycerate kinase: pgk (A2J15_004745).
* L-Serine <=> Pyruvate. L-Serine <=> Pyruvate + Ammonia (R00220, EC 4.3.1.17). Catalysed by L-serine dehydratase: A2J15_006580.
* L-Serine <=> O-Phospho-L-serine. O-Phospho-L-serine + H2O <=> L-Serine + Orthophosphate (R00582, EC 3.1.3.3). Catalysed by phosphoserine phosphatase: serB (A2J15_006985).
* O-Phospho-L-serine <=> 3-Phosphonooxypyruvate. O-Phospho-L-serine + 2-Oxoglutarate <=> 3-Phosphonooxypyruvate + L-Glutamate (R04173, EC 2.6.1.52). Catalysed by phosphoserine aminotransferase: serC (A2J15_007165).
* L-Cystathionine <=> L-Homocysteine. L-Cystathionine + H2O <=> L-Homocysteine + Ammonia + Pyruvate (R01286, EC 4.4.1.13). Catalysed by cysteine-S-conjugate beta-lyase: A2J15_004710.
* 2-(2'-Methylthio)ethylmalic acid <=> 3-(2'-Methylthio)ethylmalic acid (R08620, EC 4.2.1.170). Catalysed by 3-isopropylmalate/(R)-2-methylmalate dehydratase large subunit: leuC.
* 2-Oxo-5-methylthiopentanoic acid <=> Homomethionine. 2-Oxo-5-methylthiopentanoic acid + L-Amino acid <=> Homomethionine + 2-Oxo acid (R08622, EC 2.6.1.-). Catalysed by branched-chain amino acid aminotransferase: ilvE.
* L-Homocysteine <=> L-Methionine. 5-Methyltetrahydropteroyltri-L-glutamate + L-Homocysteine <=> Tetrahydropteroyltri-L-glutamate + L-Methionine (R04405, EC 2.1.1.14). Catalysed by 5-methyltetrahydropteroyltriglutamate--homocysteine methyltransferase: metE (A2J15_000995).
* 2-Phospho-D-glycerate <=> 3-Phospho-D-glycerate (R01518, EC 5.4.2.12). Catalysed by 2,3-bisphosphoglycerate-independent phosphoglycerate mutase: A2J15_000130.
* Ammonia <=> L-Glutamine. L-Glutamine + H2O <=> L-Glutamate + Ammonia (R00256, EC 3.5.1.2, 6.3.5.5). Catalysed by carbamoyl-phosphate synthase small subunit: carA; phosphoribosylformylglycinamidine synthase subunit PurQ / glutaminase: purQ (A2J15_004510).
* ATP + Glycerol <=> ADP + sn-Glycerol 3-phosphate (R00847, EC 2.7.1.30). Catalysed by glycerol kinase: glpK (A2J15_005940).
* CDP-diacylglycerol <=> Phosphatidylserine. CDP-diacylglycerol + L-Serine <=> CMP + Phosphatidylserine (R01800, EC 2.7.8.8). Catalysed by CDP-diacylglycerol---serine O-phosphatidyltransferase: pssA (A2J15_001405).
* 1,2-Diacyl-sn-glycerol <=> Phosphatidate. ATP + 1,2-Diacyl-sn-glycerol <=> ADP + Phosphatidate (R02240, EC 2.7.1.107). Catalysed by diacylglycerol kinase (ATP): A2J15_004155.
* sn-Glycerol 3-phosphate <=> 1-Acyl-sn-glycerol 3-phosphate. Acyl phosphate + sn-Glycerol 3-phosphate <=> 1-Acyl-sn-glycerol 3-phosphate + Orthophosphate (R12241, EC 2.3.1.275). Catalysed by acyl phosphate:glycerol-3-phosphate acyltransferase: plsY (A2J15_007300).
* D-Ribulose 5-phosphate <=> D-Xylulose 5-phosphate (R01529, EC 5.1.3.1). Catalysed by ribulose-phosphate 3-epimerase: rpe (A2J15_000185).
* 2-Polyprenyl-6-methoxy-1,4-benzoquinone <=> 2-Polyprenyl-3-methyl-6-methoxy-1,4-benzoquinone. 2-Polyprenyl-6-methoxy-1,4-benzoquinone + S-Adenosyl-L-methionine <=> 2-Polyprenyl-3-methyl-6-methoxy-1,4-benzoquinone + S-Adenosyl-L-homocysteine (R08774). Catalysed by demethylmenaquinone methyltransferase / 2-methoxy-6-polyprenyl-1,4-benzoquinol methylase: ubiE.
* D-Glyceraldehyde 3-phosphate <=> 3-Phospho-D-glyceroyl phosphate. D-Glyceraldehyde 3-phosphate + Orthophosphate + NAD+ <=> 3-Phospho-D-glyceroyl phosphate + NADH + H+ (R01061, EC 1.2.1.12). Catalysed by glyceraldehyde 3-phosphate dehydrogenase (phosphorylating): gap (A2J15_004750).
* D-Glyceraldehyde 3-phosphate + D-Fructose 6-phosphate <=> D-Erythrose 4-phosphate + D-Xylulose 5-phosphate. D-Fructose 6-phosphate + D-Glyceraldehyde 3-phosphate <=> D-Erythrose 4-phosphate + D-Xylulose 5-phosphate (R01067, EC 2.2.1.1). Catalysed by transketolase: tkt (A2J15_006465).
* D-Glyceraldehyde 3-phosphate + Sedoheptulose 7-phosphate <=> D-Xylulose 5-phosphate + D-Ribose 5-phosphate. Sedoheptulose 7-phosphate + D-Glyceraldehyde 3-phosphate <=> D-Ribose 5-phosphate + D-Xylulose 5-phosphate (R01641, EC 2.2.1.1). Catalysed by transketolase: tkt.
* D-Ribose 5-phosphate <=> D-Ribulose 5-phosphate (R01056, EC 5.3.1.6). Catalysed by ribose 5-phosphate isomerase B: rpiB (A2J15_002265).
* D-Fructose 6-phosphate <=> D-Fructose 1,6-bisphosphate. D-Fructose 1,6-bisphosphate + H2O <=> D-Fructose 6-phosphate + Orthophosphate (R00762, EC 3.1.3.11). Catalysed by fructose-1,6-bisphosphatase I: A2J15_002600.
* Indole <=> L-Tryptophan. L-Serine + Indole <=> L-Tryptophan + H2O (R00674, EC 4.2.1.20). Catalysed by tryptophan synthase beta chain: trpB.
* Agmatine <=> N-Carbamoylputrescine. Agmatine + H2O <=> N-Carbamoylputrescine + Ammonia (R01416, EC 3.5.3.12). Catalysed by agmatine deiminase: A2J15_002120.
* N1-[(S)-3-amino-3-carboxypropyl]agmatine <=> N1-(3-Aminopropyl)agmatine. N1-[(S)-3-amino-3-carboxypropyl]agmatine <=> N1-(3-Aminopropyl)agmatine + CO2 (R13284, EC 4.1.1.127). Catalysed by carboxyaminopropylagmatine decarboxylase: nspC (A2J15_004040).
* Isocitrate <=> Oxalosuccinate. Isocitrate + NADP+ <=> Oxalosuccinate + NADPH + H+ (R01899, EC 1.1.1.42). Catalysed by isocitrate dehydrogenase: A2J15_004445.
* Oxalosuccinate <=> 2-Oxoglutarate. Oxalosuccinate <=> 2-Oxoglutarate + CO2 (R00268, EC 1.1.1.42). Catalysed by isocitrate dehydrogenase: A2J15_004445.
* (S)-Malate <=> Oxaloacetate. (S)-Malate + Quinone <=> Oxaloacetate + Hydroquinone (R00361, EC 1.1.5.4). Catalysed by malate dehydrogenase (quinone): A2J15_007470.
* (S)-Malate <=> Fumarate. (S)-Malate <=> Fumarate + H2O (R01082, EC 4.2.1.2). Catalysed by fumarate hydratase, class II: fumC (A2J15_004605).
* beta-D-Glucose 6-phosphate <=> D-Glucono-1,5-lactone 6-phosphate. beta-D-Glucose 6-phosphate + NADP+ <=> D-Glucono-1,5-lactone 6-phosphate + NADPH + H+ (R02736, EC 1.1.1.363, 1.1.1.49). Catalysed by glucose-6-phosphate 1-dehydrogenase: zwf (A2J15_002985).
* D-Glucono-1,5-lactone 6-phosphate <=> 6-Phospho-D-gluconate. D-Glucono-1,5-lactone 6-phosphate + H2O <=> 6-Phospho-D-gluconate (R02035, EC 3.1.1.31). Catalysed by 6-phosphogluconolactonase: pgl (A2J15_002980).
* beta-D-Glucose 6-phosphate <=> D-Glucono-1,5-lactone 6-phosphate. beta-D-Glucose 6-phosphate + NAD+ <=> D-Glucono-1,5-lactone 6-phosphate + NADH + H+ (R10907, EC 1.1.1.363). Catalysed by glucose-6-phosphate 1-dehydrogenase: zwf.
* D-Glucose 6-phosphate <=> D-Glucose. ATP + D-Glucose <=> ADP + D-Glucose 6-phosphate (R00299, EC 2.7.1.2). Catalysed by glucokinase: A2J15_002975.
* L-Homoserine <=> O-Succinyl-L-homoserine. Succinyl-CoA + L-Homoserine <=> CoA + O-Succinyl-L-homoserine (R01777, EC 2.3.1.46). Catalysed by homoserine O-succinyltransferase/O-acetyltransferase: metA (A2J15_005980).
* Succinate <=> Succinyl-CoA. ATP + Succinate + CoA <=> ADP + Orthophosphate + Succinyl-CoA (R00405, EC 6.2.1.5). Catalysed by succinyl-CoA synthetase alpha subunit: A2J15_004430; succinyl-CoA synthetase beta subunit: A2J15_004435.
* Succinate <=> Fumarate. Quinone + Succinate <=> Hydroquinone + Fumarate (R02164, EC 1.3.5.1). Catalysed by succinate dehydrogenase flavoprotein subunit: A2J15_007545; succinate dehydrogenase iron-sulfur subunit: A2J15_007550; succinate dehydrogenase subunit C: A2J15_007540.
* Aminofructose 6-phosphate <=> Iminoerythrose 4-phosphate. Aminofructose 6-phosphate + D-Ribose 5-phosphate <=> Iminoerythrose 4-phosphate + Sedoheptulose 7-phosphate (R06590, EC 2.2.1.1). Catalysed by transketolase: tkt.
* IMP <=> 1-(5'-Phosphoribosyl)-5-formamido-4-imidazolecarboxamide. IMP + H2O <=> 1-(5'-Phosphoribosyl)-5-formamido-4-imidazolecarboxamide (R01127, EC 3.5.4.10). Catalysed by phosphoribosylaminoimidazolecarboxamide formyltransferase / IMP cyclohydrolase: purH (A2J15_002110).
* Xanthosine 5'-phosphate <=> Xanthine. Xanthosine 5'-phosphate + Diphosphate <=> Xanthine + 5-Phospho-alpha-D-ribose 1-diphosphate (R02142, EC 2.4.2.22). Catalysed by xanthine phosphoribosyltransferase: A2J15_004630.
* Xanthosine 5'-phosphate <=> Xanthosine. Xanthosine 5'-phosphate + H2O <=> Xanthosine + Orthophosphate (R02719, EC 3.1.3.5). Catalysed by 5'/3'-nucleotidase: surE (A2J15_007020).
* Sulfate <=> Adenylyl sulfate. ATP + Sulfate <=> Diphosphate + Adenylyl sulfate (R00529, EC 2.7.7.4). Catalysed by sulfate adenylyltransferase subunit 1: cysN (A2J15_005020); sulfate adenylyltransferase subunit 2: cysD (A2J15_005015).
* Ethanol <=> Acetaldehyde. Ethanol + NADP+ <=> Acetaldehyde + NADPH + H+ (R00746, EC 1.1.1.2). Catalysed by alcohol dehydrogenase (NADP+): A2J15_004130.
* Ethanol <=> Acetaldehyde. Ethanol + NAD+ <=> Acetaldehyde + NADH + H+ (R00754, EC 1.1.1.1). Catalysed by alcohol dehydrogenase, propanol-preferring: adhP (A2J15_000970).
* L-Leucine <=> 4-Methyl-2-oxopentanoate. L-Leucine + 2-Oxoglutarate <=> 4-Methyl-2-oxopentanoate + L-Glutamate (R01090, EC 2.6.1.42). Catalysed by branched-chain amino acid aminotransferase: ilvE.
* beta-D-Glucose <=> beta-D-Glucose 6-phosphate. ATP + beta-D-Glucose <=> ADP + beta-D-Glucose 6-phosphate (R01600, EC 2.7.1.2). Catalysed by glucokinase: A2J15_002975.
* alpha-D-Glucose <=> alpha-D-Glucose 6-phosphate. ATP + alpha-D-Glucose <=> ADP + alpha-D-Glucose 6-phosphate (R01786, EC 2.7.1.2). Catalysed by glucokinase: A2J15_002975.
* N-Acetylornithine <=> N-Acetyl-L-glutamate 5-semialdehyde. N-Acetylornithine + 2-Oxoglutarate <=> N-Acetyl-L-glutamate 5-semialdehyde + L-Glutamate (R02283, EC 2.6.1.11). Catalysed by acetylornithine/N-succinyldiaminopimelate aminotransferase: A2J15_004280.
* 5'-Phosphoribosylglycinamide <=> 5'-Phosphoribosyl-N-formylglycinamide. 10-Formyltetrahydrofolate + 5'-Phosphoribosylglycinamide <=> Tetrahydrofolate + 5'-Phosphoribosyl-N-formylglycinamide (R04325, EC 2.1.2.2). Catalysed by phosphoribosylglycinamide formyltransferase 1: purN (A2J15_005205).
* 5'-Phosphoribosyl-N-formylglycinamide <=> 2-(Formamido)-N1-(5'-phosphoribosyl)acetamidine. ATP + 5'-Phosphoribosyl-N-formylglycinamide + L-Glutamine + H2O <=> ADP + Orthophosphate + 2-(Formamido)-N1-(5'-phosphoribosyl)acetamidine + L-Glutamate (R04463, EC 6.3.5.3). Catalysed by phosphoribosylformylglycinamidine synthase subunit PurS: purS (A2J15_004515); phosphoribosylformylglycinamidine synthase subunit PurQ / glutaminase: purQ; phosphoribosylformylglycinamidine synthase subunit PurL: purL (A2J15_002100).
* 5-Carboxyamino-1-(5-phospho-D-ribosyl)imidazole <=> 1-(5-Phospho-D-ribosyl)-5-amino-4-imidazolecarboxylate (R07405, EC 5.4.99.18). Catalysed by 5-(carboxyamino)imidazole ribonucleotide mutase: purE (A2J15_003180).
* 1-(5'-Phosphoribosyl)-5-amino-4-(N-succinocarboxamide)-imidazole <=> 1-(5'-Phosphoribosyl)-5-amino-4-imidazolecarboxamide. 1-(5'-Phosphoribosyl)-5-amino-4-(N-succinocarboxamide)-imidazole <=> Fumarate + 1-(5'-Phosphoribosyl)-5-amino-4-imidazolecarboxamide (R04559, EC 4.3.2.2). Catalysed by adenylosuccinate lyase: A2J15_005870.
* 1-(5'-Phosphoribosyl)-5-amino-4-imidazolecarboxamide <=> 1-(5'-Phosphoribosyl)-5-formamido-4-imidazolecarboxamide. 10-Formyltetrahydrofolate + 1-(5'-Phosphoribosyl)-5-amino-4-imidazolecarboxamide <=> Tetrahydrofolate + 1-(5'-Phosphoribosyl)-5-formamido-4-imidazolecarboxamide (R04560, EC 2.1.2.3). Catalysed by phosphoribosylaminoimidazolecarboxamide formyltransferase / IMP cyclohydrolase: purH.
* 2-Octaprenyl-6-methoxy-1,4-benzoquinone <=> 2-Octaprenyl-3-methyl-6-methoxy-1,4-benzoquinone. 2-Octaprenyl-6-methoxy-1,4-benzoquinone + S-Adenosyl-L-methionine <=> 2-Octaprenyl-3-methyl-6-methoxy-1,4-benzoquinone + S-Adenosyl-L-homocysteine (R04990). Catalysed by demethylmenaquinone methyltransferase / 2-methoxy-6-polyprenyl-1,4-benzoquinol methylase: ubiE.
* UDP-glucose <=> D-Glucose 1-phosphate. UTP + D-Glucose 1-phosphate <=> Diphosphate + UDP-glucose (R00289, EC 2.7.7.9). Catalysed by UTP--glucose-1-phosphate uridylyltransferase: galU (A2J15_004100).

Other genes on the map:
* plsX (A2J15_007175): phosphate acyltransferase [K03621; EC 2.3.1.274]
* hemJ (A2J15_007320): protoporphyrinogen IX oxidase [K08973; EC 1.3.99.-]

Name of this pathway: Biosynthesis of secondary metabolites - Campylobacter hepaticus
KEGG pathway chw01110
Class: Pathway map

Modules complete in this genome:
* Valine/isoleucine biosynthesis, pyruvate => valine / 2-oxobutanoate => isoleucine (M00019)
* Shikimate pathway, phosphoenolpyruvate + erythrose-4P => chorismate (M00022)
* Tryptophan biosynthesis, chorismate => tryptophan (M00023)
* Histidine biosynthesis, PRPP => histidine (M00026)
* Heme biosynthesis, plants and bacteria, glutamate => heme (M00121)
* Leucine biosynthesis, 2-oxoisovalerate => 2-oxoisocaproate (M00432)
